AGORA2 Salmonella enterica subsp enterica serovar Enteritidis str CVM 56 3991: Valine, leucine, and isoleucine metabolism
Organism: Salmonella enterica subsp enterica serovar Enteritidis str CVM 56 3991
31 reactions and 33 genes.

- 2 isobutyryl-CoA(4-) + O2 -> 2 2-Methylprop-2-enoyl-CoA + 2 H2O in the cytosol. acyl-CoA dehydrogenase (Isobutiryl-CoA) (EC 1.3.8.1), encoded by SEEE3991_RS33370.
- FAD + isobutyryl-CoA(4-) <-> 2-Methylprop-2-enoyl-CoA + FADH2 in the cytosol. 2-Methylpropanoyl-coa[c]:(acceptor) 2,3-oxidoreductase (EC 1.3.8.1, 1.3.8.7, 1.3.99.12), encoded by SEEE3991_RS36385.
- (R)-2,3-Dihydroxy-3-methylbutanoate -> 3-methyl-2-oxobutanoate + H2O in the cytosol. dihydroxy-acid dehydratase (2,3-dihydroxy-3-methylbutanoate) (EC 4.2.1.9), encoded by 925128.3.241.peg or 925128.3.3095.peg.
- 3-Carboxy-3-hydroxy-4-methylpentanoate + CoA + H+ <-> 3-methyl-2-oxobutanoate + Acetyl-CoA + H2O in the cytosol. 3-methyl-2-oxobutanoate synthase (EC 2.3.3.13, 4.1.3.12), encoded by 925128.3.920.peg.
- 2-Oxoglutarate + L-valine <-> 3-methyl-2-oxobutanoate + L-glutamate in the cytosol. Valine Transaminase (EC 2.6.1.42, 2.6.1.6), encoded by 925128.3.240_18.peg.
- Pyruvate + L-valine <-> 3-methyl-2-oxobutanoate + L-alanine in the cytosol. Valine-pyruvate aminotransferase, reversible (EC 2.6.1.66), encoded by 925128.3.2945.peg.
- 2-Oxoglutarate + L-isoleucine <-> 3-methyl-2-oxopentanoate + L-glutamate in the cytosol. Isoleucine Transaminase (EC 2.6.1.42), encoded by 925128.3.240_18.peg.
- 3-methyl-2-oxopentanoate + CoA + NAD+ -> 2-methylbutanoyl-CoA(4-) + CO2 + NADH in the cytosol. 2-oxoisovalerate dehydrogenase (acylating; 3-methyl-2-oxopentanoate) (EC 1.2.1.25), no gene assigned.
- 2-methylbutanoyl-CoA(4-) + FAD <-> 2-methylcrotonoyl-CoA(4-) + FADH2 in the cytosol. (S)-2-methylbutanoyl-coa[c]:acceptor 2,3-oxidoreductase (EC 1.3.8.1, 1.3.8.7, 1.3.99.12), encoded by SEEE3991_RS36385.
- 2 2-methylbutanoyl-CoA(4-) + O2 -> 2 2-methylcrotonoyl-CoA(4-) + 2 H2O in the cytosol. (S)-2-methylbutanoyl-CoA:oxygen 2,3-oxidoreductase (EC 1.3.8.1), encoded by SEEE3991_RS33370.
- 2-Oxoglutarate + L-leucine <-> 4-methyl-2-oxopentanoate + L-glutamate in the cytosol. Leucine Transaminase (EC 2.6.1.42, 2.6.1.6, 2.6.1.67), encoded by 925128.3.240_18.peg.
- 4-methyl-2-oxopentanoate + CoA + NAD+ <-> CO2 + Isovaleryl-CoA + NADH in the cytosol. 2-oxoisovalerate dehydrogenase (acylating; 4-methyl-2-oxopentaoate) (EC 1.2.1.25), no gene assigned.
- 3-hydroxy-2-methylpropanoate + NAD+ -> 2-methyl-3-oxopropanoate + H+ + NADH in the cytosol. 3 hydroxyisobutyrate dehydrogenase (EC 1.1.1.31), encoded by SEEE3991_RS25535 or SEEE3991_RS25730.
- D-erythro-3-Methylmalate + NAD+ -> 2-Oxobutanoate + CO2 + NADH in the cytosol. (2R,3S)-3-methylmalate:NAD+ oxidoreductase, encoded by 925128.3.919.peg.
- 2-Oxobutanoate + Hydroxy ethyl Thiamin diphosphate <-> (S)-2-Aceto-2-hydroxybutanoate + Thiamine diphosphate in the cytosol. (S)-2-Aceto-2-hydroxybutanoate pyruvate-lyase (carboxylating) (EC 2.2.1.6), encoded by 925128.3.238_6.peg or 925128.3.239_7.peg or 925128.3.839_7.peg or 925128.3.840_6.peg or 925128.3.922_6.peg or 925128.3.923_7.peg.
- (S)-2-Aceto-2-hydroxybutanoate <-> (R)-3-Hydroxy-3-methyl-2-oxopentanoate in the cytosol. (S)-2-Aceto-2-hydroxybutanoate isomerase (EC 1.1.1.86, 5.4.99.3), encoded by SEEE3991_RS25190.
- (R)-2,3-Dihydroxy-3-methylpentanoate + NADP+ <-> (R)-3-Hydroxy-3-methyl-2-oxopentanoate + H+ + NADPH in the cytosol. (R)-2,3-Dihydroxy-3-methylpentanoate:NADP+ oxidoreductase (EC 1.1.1.86), encoded by SEEE3991_RS25190.
- (S)-2-Aceto-2-hydroxybutanoate + H+ + NADPH <-> (R)-2,3-Dihydroxy-3-methylpentanoate + NADP+ in the cytosol. ketol-acid reductoisomerase (2-Acetolactate) (EC 1.1.1.86), encoded by 925128.3.246.peg.
- (R)-2,3-Dihydroxy-3-methylpentanoate -> 3-methyl-2-oxopentanoate + H2O in the cytosol. Dihydroxy-acid dehydratase (2,3-dihydroxy-3-methylpentanoate) (EC 4.2.1.9), encoded by 925128.3.241.peg or 925128.3.3095.peg.
- H+ + Pyruvate + Thiamine diphosphate -> CO2 + Hydroxy ethyl Thiamin diphosphate in the cytosol. pyruvatethiamin diphosphate acetaldehydetransferase (EC 2.2.1.6), encoded by SEEE3991_RS25620 or ((SEEE3991_RS28360 or SEEE3991_RS27975 or SEEE3991_RS25150) and (SEEE3991_RS28365 or SEEE3991_RS25155 or SEEE3991_RS27970)) or SEEE3991_RS28550.
- (S)-2-Acetolactate + Thiamine diphosphate <-> Hydroxy ethyl Thiamin diphosphate + Pyruvate in the cytosol. 2-Acetolactate pyruvate-lyase (carboxylating) (EC 2.2.1.6), encoded by 925128.3.238_6.peg or 925128.3.239_7.peg or 925128.3.839_7.peg or 925128.3.840_6.peg or 925128.3.922_6.peg or 925128.3.923_7.peg.
- S-Acetyldihydrolipoamide + Thiamine diphosphate -> Hydroxy ethyl Thiamin diphosphate + lipoamide in the cytosol. Lipoamide synthase (EC 1.2.4.1), encoded by SEEE3991_RS28550.
- 3-Carboxy-2-hydroxy-4-methylpentanoate + NAD+ <-> 3-Carboxy-4-methyl-2-oxopentanoate + H+ + NADH in the cytosol. 3-isopropylmalate dehydrogenase (EC 1.1.1.85), encoded by 925128.3.919.peg.
- 3-Carboxy-4-methyl-2-oxopentanoate + H+ -> 4-methyl-2-oxopentanoate + CO2 in the cytosol. 2-Oxo-4-methyl-3-carboxypentanoate decarboxylation (EC 1.1.1.85), no gene assigned.
- 3-Carboxy-2-hydroxy-4-methylpentanoate <-> 2-Isopropylmaleate + H2O in the cytosol. 3-isopropylmalate dehydratase (EC 4.2.1.33), encoded by 925128.3.2036_15.peg or 925128.3.2037_16.peg or 925128.3.917_16.peg or 925128.3.918_15.peg.
- 2-Isopropylmaleate + H2O <-> 3-Carboxy-3-hydroxy-4-methylpentanoate in the cytosol. 2-isopropylmalate hydratase (EC 4.2.1.33), encoded by 925128.3.2036_15.peg or 925128.3.2037_16.peg or 925128.3.917_16.peg or 925128.3.918_15.peg.
- (R)-2,3-Dihydroxy-3-methylbutanoate + NADP+ <-> (S)-2-Acetolactate + H+ + NADPH in the cytosol. ketol-acid reductoisomerase (2,3-dihydroxy-3-methylbutanoate) (EC 1.1.1.86), encoded by 925128.3.246.peg.
- (S)-2-Acetolactate <-> 2-Oxo-3-hydroxyisovalerate in the cytosol. (S)-2-Acetolactate isomerase (EC 5.4.99.3, 1.1.1.86), encoded by 925128.3.246.peg.
- (R)-2,3-Dihydroxy-3-methylbutanoate + NADP+ <-> 2-Oxo-3-hydroxyisovalerate + H+ + NADPH in the cytosol. ketol-acid reductoisomerase (2,3-dihydroxy-3-methylbutanoate) (EC 1.1.1.86), encoded by 925128.3.246.peg.
- 2-methylacetoacetyl-CoA(4-) + CoA -> Acetyl-CoA + Propanoyl-CoA in the cytosol. 2-Methylacetyl-CoA thiolase (EC 2.3.1.16), encoded by SEEE3991_RS25530 or SEEE3991_RS25725.
- CoA + NAD+ + Propanal -> H+ + NADH + Propanoyl-CoA in the cytosol. methylmalonate-semialdehyde dehydrogenase (propanol) (EC 1.2.1.27), encoded by SEEE3991_RS40955.